SRR9275499.asm1 (Gibbons-Lab/2021_microbiome_course_data): Cholesterol degradation
Organism: an organism or community that the file does not name
29 reactions and 2 genes.
The model file names no subsystems; reactions are grouped by the subsystem or pathway that their identifiers have in BiGG, VMH, KEGG or MetaCyc, so a group may be only a fragment of its pathway.

- Chsterol c + NAD+ -> Cholest-4-en-3-one + H+ + NADH in the cytosol. MNXR19104, encoded by k141_94_42.
- Cholest-4-en-3-one + NADH + O2 -> H+ + H2O + 26-Hydroxycholest-4-en-3-one + NAD+ in the cytosol. MNXR19061, no gene assigned.
- 26-Hydroxycholest-4-en-3-one + NAD+ -> H+ + NADH + 26-Oxocholest-4-en-3-one in the cytosol. CYP2, no gene assigned.
- H+ + NADH + O2 + 26-Oxocholest-4-en-3-one -> 26-Carboxycholest-4-en-3-one + H2O + NAD+ in the cytosol. CYP3, no gene assigned.
- ATP + 26-Carboxycholest-4-en-3-one + CoA + 3 H+ -> ADP + CoA-cholest-4-en-3-one C8 side chain + Phosphate in the cytosol. MNXR86378, no gene assigned.
- CoA-cholest-4-en-3-one C8 side chain + FAD -> CoA-24-ene-cholest-4-en-3-one C8 side chain + FADH2 in the cytosol. MNXR87732, no gene assigned.
- CoA-24-ene-cholest-4-en-3-one C8 side chain + H2O <-> CoA-24-hydroxy-cholest-4-en-3-one C8 side chain in the cytosol. ECHA191, no gene assigned.
- CoA-24-hydroxy-cholest-4-en-3-one C8 side chain + NAD+ -> H+ + NADH + CoA-24-one-cholest-4-en-3-one C8 side chain in the cytosol. FADB2, no gene assigned.
- CoA + CoA-24-one-cholest-4-en-3-one C8 side chain -> CoA-cholest-4-en-3-one C5 side chain + Propanoyl-CoA in the cytosol. MNXR76950, no gene assigned.
- CoA-cholest-4-en-3-one C5 side chain + FAD -> CoA-22-ene-cholest-4-en-3-one C5 side chain + FADH2 in the cytosol. MNXR87732, no gene assigned.
- CoA-22-ene-cholest-4-en-3-one C5 side chain + H2O <-> CoA-22-hydroxy-cholest-4-en-3-one C5 side chain in the cytosol. ECHA192, no gene assigned.
- CoA-22-hydroxy-cholest-4-en-3-one C5 side chain + NAD+ -> H+ + NADH + CoA-22-one-cholest-4-en-3-one C5 side chain in the cytosol. FADB3, no gene assigned.
- CoA + CoA-22-one-cholest-4-en-3-one C5 side chain -> Acetyl-CoA + CoA-cholest-4-en-3-one C3 side chain in the cytosol. MNXR22325, no gene assigned.
- CoA-cholest-4-en-3-one C3 side chain + FAD + H+ -> CoA-20-ene-cholest-4-en-3-one C5 side chain + FADH2 in the cytosol. MNXR87738, no gene assigned.
- CoA-20-ene-cholest-4-en-3-one C5 side chain + H2O <-> CoA-20-hydroxy-cholest-4-en-3-one C5 side chain in the cytosol. ECHA193, no gene assigned.
- CoA-20-hydroxy-cholest-4-en-3-one C5 side chain -> Androst-4-ene-3,17-dione + 4 H+ + Propanoyl-CoA in the cytosol. MNXR76960, no gene assigned.
- Androst-4-ene-3,17-dione + NAD+ -> Androsta-1,4-diene-3,17-dione + H+ + NADH in the cytosol. MNXR85993, no gene assigned.
- Androsta-1,4-diene-3,17-dione + H+ + NADH + O2 -> 9alpha-Hydroxyandrosta-1,4-diene-3,17-dione + H2O + NAD+ in the cytosol. R09860, no gene assigned.
- 9alpha-Hydroxyandrosta-1,4-diene-3,17-dione -> Secophenol in the cytosol. MNXR19078, no gene assigned.
- Secophenol + Reduced FMN + O2 -> 3,4-Dihydroxy-9,10-secoandrosta-1,3,5(10)-triene-9,17-dione + FMN C17H19N4O9P + H2O in the cytosol. MNXR75761, no gene assigned.
- 3,4-Dihydroxy-9,10-secoandrosta-1,3,5(10)-triene-9,17-dione + O2 -> 9,10-disecoandrosta-1(10),2-dien-4-oate in the cytosol. R04597, no gene assigned.
- 9,10-disecoandrosta-1(10),2-dien-4-oate + H2O -> (2Z,4Z)-2-Hydroxyhexa-2,4-dienoic acid + 3-[(3aS,4S,7aS)-7a-Methyl-1,5-dioxo-octahydro-1H-inden-4-yl]propanoic acid in the cytosol. MNXR76953, no gene assigned.
- H2O + (2Z,4Z)-2-Hydroxyhexa-2,4-dienoic acid -> 4-Hydroxy-2-oxohexanoic acid + H+ in the cytosol. R09960, no gene assigned.
- ATP + CoA + 3 H+ + 3-[(3aS,4S,7aS)-7a-Methyl-1,5-dioxo-octahydro-1H-inden-4-yl]propanoic acid -> AMP + 3-[(3aS,4S,7aS)-7a-Methyl-1,5-dioxo-octahydro-1H-inden-4-yl]propanoyl-CoA; + Diphosphate in the cytosol. MNXR22341, encoded by k141_66_153.
- H+ + 3-[(3aS,4S,7aS)-7a-Methyl-1,5-dioxo-octahydro-1H-inden-4-yl]propanoyl-CoA; + NADH -> 5-hydroxy-3-[(3aS,4S,5R,7aS)-7a-methyl-1,5-dioxo-octahydro-1H-inden-4-yl]propanoyl-CoA + NAD+ in the cytosol. HIPB, no gene assigned.
- 5-hydroxy-3-[(3aS,4S,5R,7aS)-7a-methyl-1,5-dioxo-octahydro-1H-inden-4-yl]propanoyl-CoA + FAD -> FADH2 + (2E)-3-[(3aS,4S,5R,7aS)-5-hydroxy-7a-methyl-1-oxo-octahydro-1H-inden-4-yl]prop-2-enoyl-CoA in the cytosol. MNXR87739, no gene assigned.
- H2O + (2E)-3-[(3aS,4S,5R,7aS)-5-hydroxy-7a-methyl-1-oxo-octahydro-1H-inden-4-yl]prop-2-enoyl-CoA -> 3-[(3aS,4S,5R,7aS)-5-hydroxy-7a-methyl-1-oxo-octahydro-1H-inden-4-yl]-3-hydroxypropanoyl-CoA in the cytosol. MNXR84970, no gene assigned.
- 3-[(3aS,4S,5R,7aS)-5-hydroxy-7a-methyl-1-oxo-octahydro-1H-inden-4-yl]-3-hydroxypropanoyl-CoA + NAD+ -> H+ + 3-[(3aS,4S,5R,7aS)-5-hydroxy-7a-methyl-1-oxo-octahydro-1H-inden-4-yl]-3-oxopropanoyl-CoA + NADH in the cytosol. MNXR22345, no gene assigned.
- H2O + 3-[(3aS,4S,5R,7aS)-5-hydroxy-7a-methyl-1-oxo-octahydro-1H-inden-4-yl]-3-oxopropanoyl-CoA -> Acetyl-CoA + 3-[(3aS,4S,5R,7aS)-5-hydroxy-7a-methyl-1-oxo-octahydro-1H-indene-4-carboxylate in the cytosol. HIAA, no gene assigned.